A KEGG organism pathway
Organism: Corynebacterium pseudotuberculosis PAT10 (Prokaryotes > Bacteria > Actinomycetota > Corynebacterium)
Derived from the reference map by orthology, which does not show that the pathway is active here.

## Genes
trpE (CpPAT10_2086): Anthranilate synthase component I [K01657; EC 4.1.3.27]
trpG (CpPAT10_2087): Anthranilate synthase component II [K01658; EC 4.1.3.27]
aroG (CpPAT10_1409): Phospho-2-dehydro-3-deoxyheptonate aldolase [K01626; EC 2.5.1.54]
lcfA1 (CpPAT10_0261): Long-chain-fatty-acid--CoA ligase [K01897; EC 6.2.1.3]
fadD15 (CpPAT10_1533): Long-chain-fatty-acid-CoA ligase [K01897; EC 6.2.1.3]
glxR (CpPAT10_0211): CRP/FNR family transcriptional regulator [K10914]
ribD (CpPAT10_1114): Riboflavin biosynthesis protein ribD [K11752; EC 3.5.4.26, 1.1.1.193]
CpPAT10_1612: Hypothetical protein [K09936]
oppA3 (CpPAT10_0758): Oligopeptide-binding protein oppA [K15580]
oppB3 (CpPAT10_0759): Oligopeptide transport system permease protein oppB [K15581]
oppC3 (CpPAT10_0760): Oligopeptide transport system permease protein oppC [K15582]
oppD2 (CpPAT10_0761): Oligopeptide transport ATP-binding protein OppD [K10823, K15583]
oppA2 (CpPAT10_0624): Oligopeptide-binding protein oppA [K02035]
oppA4 (CpPAT10_1166): Oligopeptide-binding protein oppA [K02035]
oppA5 (CpPAT10_1551): ABC-type dipeptide transport system, periplasmic componen [K02035]
oppB2 (CpPAT10_0625): Oligopeptide transport system permease protein oppB [K02033]
oppB4 (CpPAT10_1552): Oligopeptide transport system permease protein oppB [K02033]
CpPAT10_1562: Hypothetical protein [K02033]
oppB5 (CpPAT10_1910): Oligopeptide transport system permease protein oppB [K02033]
oppB6 (CpPAT10_2069): Oligopeptide transport system permease protein oppB [K02033]
oppC2 (CpPAT10_0626): Oligopeptide transport system permease protein oppC [K02034]
oppC4 (CpPAT10_1553): Oligopeptide transport system permease protein oppC [K02034]
oppCD2 (CpPAT10_2070): Oligopeptide transport ATP-binding protein OppD [K02031]
oppD1 (CpPAT10_0627): Oligopeptide transport ATP-binding protein OppD [K02031, K02032]
oppDF2 (CpPAT10_1554): Oligopeptide transport ATP-binding protein OppD [K02031, K02032]
CpPAT10_1566: ABC transporter ATP-binding protein [K02031]
oppD3 (CpPAT10_1908): Oligopeptide ABC transporter, ATP-binding protein [K02032]
oppF (CpPAT10_2071): Oligopeptide transport ATP-binding protein OppF [K02032]
oxaA (CpPAT10_2017): Hypothetical protein oxaA [K03217]
yidC1 (CpPAT10_2110): Inner membrane protein translocase component YidC [K03217]
CpPAT10_1632: Peptidase, S8A (subtilisin) family protein [K14645; EC 3.4.21.-]
secE (CpPAT10_0311): Preprotein translocase subunit SecE [K03073]
secG (CpPAT10_1101): Protein-export membrane protein secG [K03075]
secY (CpPAT10_0388): Preprotein translocase subunit secY [K03076]
secN (CpPAT10_1169): Preprotein translocase subunit YajC [K03210]
secA (CpPAT10_0523): Preprotein translocase subunit SecA [K03070; EC 7.4.2.8]
secA2 (CpPAT10_0994): Protein translocase subunit secA 2 [K03070; EC 7.4.2.8]
ftsY (CpPAT10_1327): Cell division protein ftsY [K03110]
ffh (CpPAT10_1324): Signal recognition particle protein [K03106; EC 3.6.5.4]

The pathway described above: Quorum sensing - Corynebacterium pseudotuberculosis PAT10
KEGG pathway cpz02024
Class: Cellular Processes > Cellular community - prokaryotes
